One subsystem of SRR9274838.asm1 (Gibbons-Lab/2021_microbiome_course_data), a genome-scale metabolic model of an organism or community that the file does not name: 11 reactions and 4 genes.
The model file names no subsystems; reactions are grouped by the subsystem or pathway that their identifiers have in BiGG, VMH, KEGG or MetaCyc, so a group may be only a fragment of its pathway.

reaction | equation | compartment | EC | gene rule | PMID
TNT nitroreductase 4 Hydroxylamino 2 6 dinitrotoluene | H+ + 2 NADPH + 2 4 6 Trinitrotoluene -> 4 Hydroxylamino 2 6 dinitrotoluene + H2O + 2 NADP+ | cytosol | - | k141_150_282 | -
2 4 6 dinitrotoluene meisenheimer dihydrideTNT derived hydroxylamines condensation | 4 Hydroxylamino 2 6 dinitrotoluene + 2 4 6 trinitrotoluene Meisenheimer dihydride complex -> N N bis 3 5 dinitrotolyl amine + H2O + Nitrite | cytosol | - | none (spontaneous) | -
N N bis 3 5 dinitrotolyl  amine extrusion pump | N N bis 3 5 dinitrotolyl amine [cytosol] + H+ [periplasm] -> N N bis 3 5 dinitrotolyl amine [extracellular space] + H+ [cytosol] | several | - | k141_227_12 and k141_239_15 and k141_97_52 | -
TNT nitroreductase 4 Hydroxylamino 2 6 dinitrotoluene | H+ + 2 NADH + 2 4 6 Trinitrotoluene -> 4 Hydroxylamino 2 6 dinitrotoluene + H2O + 2 NAD+ | cytosol | - | k141_150_282 | -
TNT nitroreductase 2 Hydroxylamino 4 6 dinitrotoluene | H+ + 2 NADPH + 2 4 6 Trinitrotoluene -> 2 Hydroxylamino 4 6 dinitrotoluene + H2O + 2 NADP+ | cytosol | - | k141_150_282 | -
2 4 6 dinitrotoluene meisenheimer dihydrideTNT derived hydroxylamines condensation | 2 Hydroxylamino 4 6 dinitrotoluene + 2 4 6 trinitrotoluene Meisenheimer dihydride complex -> N 2 methyl 3 5 dinitrophenyl 4 methyl 3 5 dinitroaniline + H2O + Nitrite | cytosol | - | none (spontaneous) | -
N  2 methyl 3 5 dinitrophenyl  4 methyl 3 5 dinitroaniline extrusion pump | N 2 methyl 3 5 dinitrophenyl 4 methyl 3 5 dinitroaniline [cytosol] + H+ [periplasm] -> N 2 methyl 3 5 dinitrophenyl 4 methyl 3 5 dinitroaniline [extracellular space] + H+ [cytosol] | several | - | k141_227_12 and k141_239_15 and k141_97_52 | -
TNT nitroreductase 2 Hydroxylamino 4 6 dinitrotoluene | H+ + 2 NADH + 2 4 6 Trinitrotoluene -> 2 Hydroxylamino 4 6 dinitrotoluene + H2O + 2 NAD+ | cytosol | - | k141_150_282 | -
TNT nitroreductase Meisenheimer monohydride complex forming | H+ + NADPH + 2 2 4 6 Trinitrotoluene -> NADP+ + 2 2 4 6 Trinitrotoluene Meisenheimer monohydride complex | cytosol | - | - | -
TNT nitroreductase Meisenheimer dihydride complex forming | H+ + NADPH + 2 2 4 6 Trinitrotoluene Meisenheimer monohydride complex -> NADP+ + 2 2 4 6 trinitrotoluene Meisenheimer dihydride complex | cytosol | - | - | -
2 4 6 trinitrotoluene extrusion pump | H+ [periplasm] + 2 4 6 Trinitrotoluene [cytosol] -> H+ [cytosol] + 2 4 6 Trinitrotoluene [extracellular space] | several | - | k141_227_12 and k141_239_15 and k141_97_52 | -

Genes: k141_227_12, k141_239_15, k141_97_52, k141_150_282

Subsystem: Xenobiotic tolerance